AGORA2 Campylobacter jejuni subsp jejuni H22082: Glutathione metabolism
Organism: Campylobacter jejuni subsp jejuni H22082
5 reactions and 4 genes.

1. Alanyl Aminopeptidase (Cys-Gly) (AMPTASECG), EC 3.4.11.1, 3.4.11.2, 3.4.11.23, 3.4.13.-, 3.4.13.18
   L-cysteinylglycine + Water => L-cysteine + Glycine  (cytosol)
   Genes: CJJH22082_RS0107565 or CJJH22082_RS0105475 or CJJH22082_RS0105750
   Rhea 28786; KEGG R00899; MetaNetX MNXR95828

2. Gamma-Glutamylcysteine Synthetase (GLUCYS), EC 6.3.2.2
   ATP + L-cysteine + L-glutamate => ADP + gamma-L-Glutamyl-L-cysteine + proton + hydrogenphosphate  (cytosol)
   Rhea 13288; KEGG R00894; MetaNetX MNXR100074

3. Glutathione Synthetase (GTHS), EC 6.3.2.3
   ATP + gamma-L-Glutamyl-L-cysteine + Glycine => ADP + Reduced glutathione + proton + hydrogenphosphate  (cytosol)
   Rhea 13560; KEGG R00497; MetaNetX MNXR100450

4. Gamma-glutamyltransferase (GGTA), EC 2.3.2.2
   L-cysteinylglycine + L-glutamate => Reduced glutathione + Water  (cytosol)
   MetaNetX MNXR31648

5. trypanothione:hydroperoxide oxidoreductase (TPTHOR)
   N1,N8-Bis(glutathionyl)spermidine + Hydroperoxide <=> Water + ROH + Trypanothione disulfide  (cytosol)
   Genes: WP_002854561.1